Selenocompound metabolism - Streptomyces sp. TN58
KEGG pathway sttn00450
Organism: Streptomyces sp. TN58 (Prokaryotes > Bacteria > Actinomycetota > Streptomyces)
The steps and any description are KEGG's general ones. This genome's genes are matched to them by orthology.
Class: Metabolism > Metabolism of other amino acids

Reactions
* L-Selenocysteine => L-Alanine + Hydrogen selenide. L-Selenocysteine + Reduced acceptor <=> Hydrogen selenide + L-Alanine + Acceptor (R03599, EC 4.4.1.16). Catalysed by cysteine desulfurase / selenocysteine lyase: BSL84_08235.
* Selenate => Adenylyl selenate. ATP + Selenate <=> Diphosphate + Adenylyl selenate (R04929, EC 2.7.7.4). Catalysed by sulfate adenylyltransferase subunit 1: BSL84_26480; sulfate adenylyltransferase subunit 2: BSL84_26485.
* Se-Methyl-L-selenocysteine => Methaneselenol. Se-Methyl-L-selenocysteine + H2O <=> Pyruvate + Ammonia + Methaneselenol (R09366, EC 4.4.1.1). Catalysed by cystathionine gamma-lyase: BSL84_18070.
* L-Selenocysteine => L-Selenocystathionine. O-Phosphorylhomoserine + L-Selenocysteine <=> L-Selenocystathionine + Orthophosphate (R04944, EC 2.5.1.48). Catalysed by cystathionine gamma-synthase: BSL84_21035.
* Selenohomocysteine => L-Selenomethionine. Selenohomocysteine + 5-Methyltetrahydropteroyltri-L-glutamate <=> L-Selenomethionine + Tetrahydropteroyltri-L-glutamate (R09365, EC 2.1.1.13). Catalysed by 5-methyltetrahydrofolate--homocysteine methyltransferase: BSL84_07095.
* L-Selenomethionine => Methaneselenol. L-Selenomethionine + H2O <=> Methaneselenol + Ammonia + 2-Oxobutanoate (R04770, EC 4.4.1.1). Catalysed by cystathionine gamma-lyase: BSL84_18070.
* L-Selenomethionine => Selenomethionyl-tRNA(Met). ATP + L-Selenomethionine + tRNA(Met) <=> AMP + Diphosphate + Selenomethionyl-tRNA(Met) (R04773, EC 6.1.1.10). Catalysed by methionyl-tRNA synthetase: BSL84_28140.
* L-Selenocysteine => L-Selenocystathionine. O-Succinyl-L-homoserine + L-Selenocysteine <=> L-Selenocystathionine + Succinate (R04946, EC 2.5.1.48). Catalysed by cystathionine gamma-synthase: BSL84_21035.
* Selenite => Hydrogen selenide. Hydrogen selenide + 3 NADP+ + 3 H2O <=> Selenite + 3 NADPH + 5 H+ (R03596, EC 1.8.1.9). Catalysed by thioredoxin reductase (NADPH): BSL84_03025, BSL84_06090, BSL84_17930.
* Methylselenic acid => Methaneselenol. 2 NADPH + 2 H+ + Methylselenic acid <=> 2 NADP+ + 2 H2O + Methaneselenol (R09372, EC 1.8.1.9). Catalysed by thioredoxin reductase (NADPH): BSL84_03025, BSL84_06090, BSL84_17930.
